Pathway: Metabolic pathways - Mycoavidus sp. B2-EB (part 4 of 5)
KEGG pathway myco01100
Organism: Mycoavidus sp. B2-EB (Prokaryotes > Bacteria > Betaproteobacteria > Mycoavidus)
The steps and any description are KEGG's general ones. This genome's genes are matched to them by orthology.

Adenine ribonucleotide degradation, AMP => Urate (module M00958, partly present)
Step 5: Inosine <=> Hypoxanthine. Inosine + Orthophosphate <=> Hypoxanthine + alpha-D-Ribose 1-phosphate (R01863, EC 2.4.2.1). Catalysed by purine-nucleoside/S-methyl-5'-thioadenosine phosphorylase / adenosine deaminase: MPB2EB_1103.
Step 6: Hypoxanthine <=> Xanthine. Reaction R01768 or R01769. No gene is listed for this step.
Step 7: Xanthine <=> Urate. Reaction R02103 or R02107. No gene is listed for this step.

C1-unit interconversion, prokaryotes (module M00140, partly present)
Step 1: Tetrahydrofolate <=> 5,10-Methylenetetrahydrofolate. 5,10-Methylenetetrahydrofolate + Glycine + H2O <=> Tetrahydrofolate + L-Serine (R00945, EC 2.1.2.1). Catalysed by glycine hydroxymethyltransferase: glyA1 (MPB2EB_1238).
Step 2: 5,10-Methylenetetrahydrofolate <=> 5,10-Methenyltetrahydrofolate. 5,10-Methylenetetrahydrofolate + NADP+ <=> 5,10-Methenyltetrahydrofolate + NADPH (R01220, EC 1.5.1.5). Catalysed by methylenetetrahydrofolate dehydrogenase (NADP+) / methenyltetrahydrofolate cyclohydrolase: folD (MPB2EB_0751).
Step 3: 5,10-Methenyltetrahydrofolate <=> 10-Formyltetrahydrofolate. 5,10-Methenyltetrahydrofolate + H2O <=> 10-Formyltetrahydrofolate + H+ (R01655, EC 3.5.4.9). Catalysed by methylenetetrahydrofolate dehydrogenase (NADP+) / methenyltetrahydrofolate cyclohydrolase: folD.
Step 4: 10-Formyltetrahydrofolate <=> Tetrahydrofolate. Reaction R00943. No gene is listed for this step.

Isoleucine biosynthesis, pyruvate => 2-oxobutanoate (module M00535, partly present)
Step 1: Pyruvate <=> (R)-2-Methylmalate. Reaction R07399. No gene is listed for this step.
Step 2: (R)-2-Methylmalate <=> 2-Methylmaleate. (R)-2-Methylmalate <=> 2-Methylmaleate + H2O (R03896, EC 4.2.1.35). Catalysed by 3-isopropylmalate/(R)-2-methylmalate dehydratase large subunit: leuC; 3-isopropylmalate/(R)-2-methylmalate dehydratase small subunit: leuD.
Step 3: 2-Methylmaleate <=> D-erythro-3-Methylmalate. 2-Methylmaleate + H2O <=> D-erythro-3-Methylmalate (R03898, EC 4.2.1.35). Catalysed by 3-isopropylmalate/(R)-2-methylmalate dehydratase large subunit: leuC; 3-isopropylmalate/(R)-2-methylmalate dehydratase small subunit: leuD.
Step 4: D-erythro-3-Methylmalate <=> 2-Oxobutanoate. 2-Oxobutanoate + CO2 + NADH + H+ <=> D-erythro-3-Methylmalate + NAD+ (R00994, EC 1.1.1.85). Catalysed by 3-isopropylmalate dehydrogenase: leuB.

Und-P-alpha-L-Ara4N biosynthesis, UDP-Glc => UDP-L-Ara4FN => Und-P-alpha-L-Ara4N (module M00761, partly present)
Step 1: UDP-glucose <=> UDP-glucuronate. UDP-glucose + H2O + 2 NAD+ <=> UDP-glucuronate + 2 NADH + 2 H+ (R00286, EC 1.1.1.22). Catalysed by UDPglucose 6-dehydrogenase: udg2 (MPB2EB_1198).
Step 2: UDP-glucuronate <=> UDP-L-Ara4O. Reaction R07658. No gene is listed for this step.
Step 3: UDP-L-Ara4O <=> UDP-L-Ara4N. Reaction R07659. No gene is listed for this step.
Step 4: UDP-L-Ara4N <=> UDP-L-Ara4FN. Reaction R07660. No gene is listed for this step.
Step 5: UDP-L-Ara4FN <=> Undecaprenyl phosphate alpha-L-Ara4FN. UDP-L-Ara4FN + di-trans,poly-cis-Undecaprenyl phosphate <=> Undecaprenyl phosphate alpha-L-Ara4FN + UDP (R07661, EC 2.4.2.53). Catalysed by undecaprenyl-phosphate 4-deoxy-4-formamido-L-arabinose transferase: MPB2EB_0378.
Step 6: Undecaprenyl phosphate alpha-L-Ara4FN <=> Undecaprenyl phosphate alpha-L-Ara4N. Undecaprenyl phosphate alpha-L-Ara4FN + H2O <=> Undecaprenyl phosphate alpha-L-Ara4N + Formate (R07662, EC 3.5.1.-). Catalysed by undecaprenyl phosphate-alpha-L-ara4FN deformylase: MPB2EB_0375.

Thiamine salvage pathway, HMP/HET => TMP (module M00899, partly present)
Step 1: 5-(2-Hydroxyethyl)-4-methylthiazole <=> 4-Methyl-5-(2-phosphooxyethyl)thiazole. Reaction R04448. No gene is listed for this step.
Step 2: New starting compound: 4-Amino-5-hydroxymethyl-2-methylpyrimidine <=> 4-Amino-2-methyl-5-(phosphooxymethyl)pyrimidine. ATP + 4-Amino-5-hydroxymethyl-2-methylpyrimidine <=> ADP + 4-Amino-2-methyl-5-(phosphooxymethyl)pyrimidine (R03471, EC 2.7.1.49). Catalysed by hydroxymethylpyrimidine/phosphomethylpyrimidine kinase: MPB2EB_0785.
Step 3: 4-Amino-2-methyl-5-(phosphooxymethyl)pyrimidine <=> 4-Amino-5-hydroxymethyl-2-methylpyrimidine diphosphate. Reaction R04509 (MPB2EB_0785), as in step 7 of module M00895.
Step 4: 4-Amino-5-hydroxymethyl-2-methylpyrimidine diphosphate + 4-Methyl-5-(2-phosphooxyethyl)thiazole <=> Thiamin monophosphate. 4-Amino-5-hydroxymethyl-2-methylpyrimidine diphosphate + 4-Methyl-5-(2-phosphooxyethyl)thiazole <=> Diphosphate + Thiamin monophosphate (R03223, EC 2.5.1.3). Catalysed by thiamine-phosphate pyrophosphorylase: thiE.

C10-C20 isoprenoid biosynthesis, bacteria (module M00364, partly present)
Step 1: Dimethylallyl diphosphate + Isopentenyl diphosphate <=> Geranyl diphosphate. Dimethylallyl diphosphate + Isopentenyl diphosphate <=> Diphosphate + Geranyl diphosphate (R01658, EC 2.5.1.1). Catalysed by farnesyl diphosphate synthase: ispA (MPB2EB_0936).
Step 2: Geranyl diphosphate + Isopentenyl diphosphate <=> trans,trans-Farnesyl diphosphate. Geranyl diphosphate + Isopentenyl diphosphate <=> Diphosphate + trans,trans-Farnesyl diphosphate (R02003, EC 2.5.1.10). Catalysed by farnesyl diphosphate synthase: ispA.
Step 3: trans,trans-Farnesyl diphosphate + Isopentenyl diphosphate <=> Geranylgeranyl diphosphate. Reaction R02061. No gene is listed for this step.

Methionine degradation (module M00035, partly present)
Step 1: L-Methionine <=> S-Adenosyl-L-methionine. Orthophosphate + Diphosphate + S-Adenosyl-L-methionine <=> ATP + L-Methionine + H2O (R00177, EC 2.5.1.6). Catalysed by S-adenosylmethionine synthetase: metK (MPB2EB_0061).
Step 2: S-Adenosyl-L-methionine <=> S-Adenosyl-L-homocysteine. Reaction R04858. No gene is listed for this step.
Step 3: S-Adenosyl-L-homocysteine <=> L-Homocysteine. S-Adenosyl-L-homocysteine + H2O <=> Adenosine + L-Homocysteine (R00192, EC 3.13.2.1). Catalysed by adenosylhomocysteinase: ahcY (MPB2EB_0059).
Step 4: L-Serine + L-Homocysteine <=> L-Cystathionine. Reaction R01290. No gene is listed for this step.

Acylglycerol degradation (module M00098, partly present)
Step 1: Triacylglycerol <=> 1,2-Diacyl-sn-glycerol. Triacylglycerol + H2O <=> 1,2-Diacyl-sn-glycerol + Fatty acid (R02250, EC 3.1.1.3). Catalysed by triacylglycerol lipase: lipA1 (MPB2EB_1217).
Step 2: 1,2-Diacyl-sn-glycerol <=> 1-Acylglycerol. 1,2-Diacyl-sn-glycerol + H2O <=> 1-Acylglycerol + Fatty acid (R02687, EC 3.1.1.3). Catalysed by triacylglycerol lipase: lipA1.
Step 3: 1-Acylglycerol <=> Glycerol. Reaction R01351. No gene is listed for this step.

UDP-Glc biosynthesis, Glc => UDP-Glc (module M00549, partly present)
Step 1: alpha-D-Glucose <=> alpha-D-Glucose 6-phosphate. Reaction R01786 or R02189. No gene is listed for this step.
Step 2: alpha-D-Glucose 6-phosphate <=> D-Glucose 1-phosphate. D-Glucose 1-phosphate <=> alpha-D-Glucose 6-phosphate (R00959, EC 5.4.2.2). Catalysed by phosphomannomutase / phosphoglucomutase: MPB2EB_1225.
Step 3: D-Glucose 1-phosphate <=> UDP-glucose. UTP + D-Glucose 1-phosphate <=> Diphosphate + UDP-glucose (R00289, EC 2.7.7.9). Catalysed by UTP--glucose-1-phosphate uridylyltransferase: galU (MPB2EB_0153).

Guanine ribonucleotide degradation, GMP => Urate (module M00959, partly present)
Step 1: GMP <=> Guanosine. GMP + H2O <=> Guanosine + Orthophosphate (R01227, EC 3.1.3.5). Catalysed by 5'/3'-nucleotidase: surE.
Step 2: Guanosine <=> Guanine. Guanosine + Orthophosphate <=> Guanine + alpha-D-Ribose 1-phosphate (R02147, EC 2.4.2.1). Catalysed by purine-nucleoside/S-methyl-5'-thioadenosine phosphorylase / adenosine deaminase: MPB2EB_1103.
Step 3: Guanine <=> Xanthine. Reaction R01676. No gene is listed for this step.
Step 4: Xanthine <=> Urate. Reaction R02103 or R02107. No gene is listed for this step.

GDP-DDmanHep biosynthesis, sedoheptulose-7P => GDP-DDmanHep (module M01028, partly present)
Step 1: Sedoheptulose 7-phosphate <=> D-glycero-alpha-D-manno-Heptose 7-phosphate (R09769, EC 5.3.1.28). Catalysed by D-sedoheptulose 7-phosphate isomerase: gmhA.
Step 2: D-glycero-alpha-D-manno-Heptose 7-phosphate <=> D-glycero-alpha-D-manno-Heptose 1,7-bisphosphate. Reaction R09770. No gene is listed for this step.
Step 3: D-glycero-alpha-D-manno-Heptose 1,7-bisphosphate <=> D-glycero-alpha-D-manno-Heptose 1-phosphate. D-glycero-alpha-D-manno-Heptose 1,7-bisphosphate + H2O <=> D-glycero-alpha-D-manno-Heptose 1-phosphate + Orthophosphate (R09771, EC 3.1.3.83). Catalysed by D-glycero-D-manno-heptose 1,7-bisphosphate phosphatase: MPB2EB_1315.
Step 4: D-glycero-alpha-D-manno-Heptose 1-phosphate <=> GDP-D-glycero-alpha-D-manno-heptose. Reaction R09772. No gene is listed for this step.

Further reactions
* (S)-3-Hydroxyhexadecanoyl-CoA <=> 3-Oxopalmitoyl-CoA. (S)-3-Hydroxyhexadecanoyl-CoA + NAD+ <=> 3-Oxopalmitoyl-CoA + NADH + H+ (R04737, EC 1.1.1.35). Catalysed by 3-hydroxyacyl-CoA dehydrogenase: MPB2EB_0339.
* 3-Oxopalmitoyl-CoA <=> Tetradecanoyl-CoA + Acetyl-CoA. Tetradecanoyl-CoA + Acetyl-CoA <=> CoA + 3-Oxopalmitoyl-CoA (R03991, EC 2.3.1.16). Catalysed by acetyl-CoA acyltransferase: MPB2EB_0340.
* (S)-3-Hydroxytetradecanoyl-CoA <=> 3-Oxotetradecanoyl-CoA. (S)-3-Hydroxytetradecanoyl-CoA + NAD+ <=> 3-Oxotetradecanoyl-CoA + NADH (R04739, EC 1.1.1.35). Catalysed by 3-hydroxyacyl-CoA dehydrogenase: MPB2EB_0339.
* 3-Oxotetradecanoyl-CoA <=> Lauroyl-CoA + Acetyl-CoA. Lauroyl-CoA + Acetyl-CoA <=> CoA + 3-Oxotetradecanoyl-CoA (R03858, EC 2.3.1.16). Catalysed by acetyl-CoA acyltransferase: MPB2EB_0340.
* (S)-3-Hydroxydodecanoyl-CoA <=> 3-Oxododecanoyl-CoA. (S)-3-Hydroxydodecanoyl-CoA + NAD+ <=> 3-Oxododecanoyl-CoA + NADH + H+ (R04741, EC 1.1.1.35). Catalysed by 3-hydroxyacyl-CoA dehydrogenase: MPB2EB_0339.
* 3-Oxododecanoyl-CoA <=> Decanoyl-CoA + Acetyl-CoA. Decanoyl-CoA + Acetyl-CoA <=> CoA + 3-Oxododecanoyl-CoA (R04742, EC 2.3.1.16). Catalysed by acetyl-CoA acyltransferase: MPB2EB_0340.
* (S)-Hydroxydecanoyl-CoA <=> 3-Oxodecanoyl-CoA. (S)-Hydroxydecanoyl-CoA + NAD+ <=> 3-Oxodecanoyl-CoA + NADH + H+ (R04743, EC 1.1.1.35). Catalysed by 3-hydroxyacyl-CoA dehydrogenase: MPB2EB_0339.
* 3-Oxodecanoyl-CoA <=> Octanoyl-CoA + Acetyl-CoA. Octanoyl-CoA + Acetyl-CoA <=> CoA + 3-Oxodecanoyl-CoA (R03778, EC 2.3.1.16). Catalysed by acetyl-CoA acyltransferase: MPB2EB_0340.
* (S)-3-Hydroxyoctanoyl-CoA <=> 3-Oxooctanoyl-CoA. (S)-3-Hydroxyoctanoyl-CoA + NAD+ <=> 3-Oxooctanoyl-CoA + NADH + H+ (R04745, EC 1.1.1.35). Catalysed by 3-hydroxyacyl-CoA dehydrogenase: MPB2EB_0339.
* 3-Oxooctanoyl-CoA <=> Hexanoyl-CoA + Acetyl-CoA. Hexanoyl-CoA + Acetyl-CoA <=> CoA + 3-Oxooctanoyl-CoA (R04747, EC 2.3.1.16). Catalysed by acetyl-CoA acyltransferase: MPB2EB_0340.
* (S)-Hydroxyhexanoyl-CoA <=> 3-Oxohexanoyl-CoA. (S)-Hydroxyhexanoyl-CoA + NAD+ <=> 3-Oxohexanoyl-CoA + NADH + H+ (R04748, EC 1.1.1.35). Catalysed by 3-hydroxyacyl-CoA dehydrogenase: MPB2EB_0339.
* 3-Oxohexanoyl-CoA <=> Butanoyl-CoA + Acetyl-CoA. Acetyl-CoA + Butanoyl-CoA <=> CoA + 3-Oxohexanoyl-CoA (R01177, EC 2.3.1.16). Catalysed by acetyl-CoA acyltransferase: MPB2EB_0340.
* (S)-3-Hydroxybutanoyl-CoA <=> Acetoacetyl-CoA. (S)-3-Hydroxybutanoyl-CoA + NAD+ <=> Acetoacetyl-CoA + NADH + H+ (R01975, EC 1.1.1.35). Catalysed by 3-hydroxyacyl-CoA dehydrogenase: MPB2EB_0339.
* Acetoacetyl-CoA <=> Acetyl-CoA. 2 Acetyl-CoA <=> CoA + Acetoacetyl-CoA (R00238, EC 2.3.1.16). Catalysed by acetyl-CoA acyltransferase: MPB2EB_0340.
* 3-Oxopropanoate <=> 3-Hydroxypropanoate. 3-Hydroxypropanoate + NADP+ <=> 3-Oxopropanoate + NADPH + H+ (R09289, EC 1.1.1.-). Catalysed by 3-hydroxy acid dehydrogenase / malonic semialdehyde reductase: MPB2EB_1239.
* (3S)-Citramalyl-CoA <=> Acetyl-CoA + Pyruvate (R00237, EC 4.1.3.25). Catalysed by (S)-citramalyl-CoA lyase: MPB2EB_1671.
* 3-Oxo-OPC8-CoA <=> OPC6-CoA. OPC6-CoA + Acetyl-CoA <=> CoA + 3-Oxo-OPC8-CoA (R07891, EC 2.3.1.16). Catalysed by acetyl-CoA acyltransferase: MPB2EB_0340.
* 3-Oxo-OPC6-CoA <=> OPC4-CoA. OPC4-CoA + Acetyl-CoA <=> CoA + 3-Oxo-OPC6-CoA (R07895, EC 2.3.1.16). Catalysed by acetyl-CoA acyltransferase: MPB2EB_0340.
* 3-Oxo-OPC4-CoA <=> (+)-7-Isojasmonic acid CoA. (+)-7-Isojasmonic acid CoA + Acetyl-CoA <=> CoA + 3-Oxo-OPC4-CoA (R07899, EC 2.3.1.16). Catalysed by acetyl-CoA acyltransferase: MPB2EB_0340.
* Pyruvate <=> Phosphoenolpyruvate. ATP + Pyruvate + H2O <=> AMP + Phosphoenolpyruvate + Orthophosphate (R00199, EC 2.7.9.2). Catalysed by pyruvate, water dikinase: ppsA (MPB2EB_0694).
* 2-Oxoglutarate <=> L-Glutamate. L-Glutamate + NADP+ + H2O <=> 2-Oxoglutarate + Ammonia + NADPH + H+ (R00248, EC 1.4.1.3). Catalysed by glutamate dehydrogenase (NAD(P)+): MPB2EB_0342.
* 5'-Methylthioadenosine <=> S-Methyl-5-thio-D-ribose 1-phosphate. 5'-Methylthioadenosine + Orthophosphate <=> Adenine + S-Methyl-5-thio-D-ribose 1-phosphate (R01402, EC 2.4.2.28). Catalysed by purine-nucleoside/S-methyl-5'-thioadenosine phosphorylase / adenosine deaminase: MPB2EB_1103.
* 4-Methylthio-2-oxobutanoic acid <=> L-Methionine. 4-Methylthio-2-oxobutanoic acid + L-Glutamate <=> L-Methionine + 2-Oxoglutarate (R07396, EC 2.6.1.57). Catalysed by aromatic-amino-acid transaminase: tyrB.
* Uroporphyrinogen III <=> Precorrin 2. 2 S-Adenosyl-L-methionine + Uroporphyrinogen III <=> 2 S-Adenosyl-L-homocysteine + Precorrin 2 (R03194, EC 2.1.1.107). Catalysed by uroporphyrinogen III methyltransferase / synthase: MPB2EB_0840.
* trans-Anhydromevalonate 5-phosphate <=> Isopentenyl phosphate. trans-Anhydromevalonate 5-phosphate <=> Isopentenyl phosphate + CO2 (R12895, EC 4.1.1.126). Catalysed by flavin prenyltransferase: ubiX.
* Demethylmenaquinol <=> Menaquinol. Demethylmenaquinol + S-Adenosyl-L-methionine <=> Menaquinol + S-Adenosyl-L-homocysteine (R09736, EC 2.1.1.163). Catalysed by demethylmenaquinone methyltransferase / 2-methoxy-6-polyprenyl-1,4-benzoquinol methylase: ubiE.
* Adenosyl cobyrinate hexaamide <=> Adenosyl cobinamide. ATP + Adenosyl cobyrinate hexaamide + (R)-1-Aminopropan-2-ol <=> ADP + Orthophosphate + Adenosyl cobinamide (R07302, EC 6.3.1.10). Catalysed by adenosylcobinamide-phosphate synthase: cobD (MPB2EB_0667).
* Adenosyl cobyrinate hexaamide <=> Adenosyl cobinamide phosphate. Adenosyl cobyrinate hexaamide + D-1-Aminopropan-2-ol O-phosphate + ATP <=> Adenosyl cobinamide phosphate + ADP + Orthophosphate (R06529, EC 6.3.1.10). Catalysed by adenosylcobinamide-phosphate synthase: cobD.
* 3-Oxoadipyl-CoA <=> Succinyl-CoA. Succinyl-CoA + Acetyl-CoA <=> CoA + 3-Oxoadipyl-CoA (R00829, EC 2.3.1.16). Catalysed by acetyl-CoA acyltransferase: MPB2EB_0340.
* Coproporphyrin III <=> Fe-coproporphyrin III. Fe-coproporphyrin III + 2 H+ <=> Coproporphyrin III + Fe2+ (R11329, EC 4.99.1.9). Catalysed by protoporphyrin/coproporphyrin ferrochelatase: hemH.
* (Z)-But-2-ene-1,2,3-tricarboxylate <=> (2S,3R)-3-Hydroxybutane-1,2,3-tricarboxylate. (2S,3R)-3-Hydroxybutane-1,2,3-tricarboxylate <=> (Z)-But-2-ene-1,2,3-tricarboxylate + H2O (R04425, EC 4.2.1.99). Catalysed by aconitate hydratase A / 2-methylisocitrate dehydratase: citB.
* L-Leucine <=> 4-Methyl-2-oxopentanoate. L-Leucine + 2-Oxoglutarate <=> 4-Methyl-2-oxopentanoate + L-Glutamate (R01090, EC 2.6.1.42). Catalysed by branched-chain amino acid aminotransferase: ilvE.
* D-Mannose 6-phosphate <=> D-Mannose 1-phosphate (R01818, EC 5.4.2.8). Catalysed by phosphomannomutase / phosphoglucomutase: MPB2EB_1225.
* Pyruvate <=> L-Alanine. L-Alanine + 2-Oxoglutarate <=> Pyruvate + L-Glutamate (R00258, EC 2.6.1.2). Catalysed by alanine-synthesizing transaminase: MPB2EB_0385.
* Anthraniloyl-CoA <=> 2-Methylquinolin-4-ol. Anthraniloyl-CoA + 2 Malonyl-CoA <=> 2-Methylquinolin-4-ol + 3 CO2 + 3 CoA (R12049, EC 2.3.1.-). Catalysed by acyl carrier protein: acpP (MPB2EB_0501).
* Indoleglycerol phosphate <=> Indole. Indoleglycerol phosphate <=> Indole + D-Glyceraldehyde 3-phosphate (R02340, EC 4.2.1.20). Catalysed by tryptophan synthase alpha chain: trpA; tryptophan synthase beta chain: trpB.
* 5,10-Methylenetetrahydrofolate <=> 5-Methyltetrahydrofolate. 5-Methyltetrahydrofolate + NAD+ <=> 5,10-Methylenetetrahydrofolate + NADH + H+ (R07168, EC 1.5.1.54). Catalysed by methylenetetrahydrofolate reductase (NADH): metF (MPB2EB_0058).
* Thiamin monophosphate <=> Thiamine. Thiamin monophosphate + H2O <=> Thiamine + Orthophosphate (R02135, EC 3.1.3.100). Catalysed by ribosome biogenesis GTPase / thiamine phosphate phosphatase: rsgA (MPB2EB_0668).
* L-Threonine <=> 2-Oxobutanoate. L-Threonine <=> 2-Oxobutanoate + Ammonia (R00996, EC 4.3.1.19). Catalysed by threonine dehydratase: ilvA (MPB2EB_0615).
* 7,8-Dihydroneopterin 3'-triphosphate <=> 6-Pyruvoyltetrahydropterin. 7,8-Dihydroneopterin 3'-triphosphate <=> 6-Pyruvoyltetrahydropterin + Triphosphate (R04286, EC 4.2.3.12). Catalysed by 6-pyruvoyltetrahydropterin/6-carboxytetrahydropterin synthase: MPB2EB_1626.
* Ammonia <=> L-Glutamine. ATP + L-Glutamate + Ammonia <=> ADP + Orthophosphate + L-Glutamine (R00253, EC 6.3.1.2). Catalysed by glutamine synthetase: glnA (MPB2EB_0999).
* (2R)-3-Sulfolactate <=> 3-Sulfopyruvate. (2R)-3-Sulfolactate + NAD+ <=> 3-Sulfopyruvate + NADH + H+ (R07136, EC 1.1.1.37). Catalysed by malate dehydrogenase: mdh.
* L-Serine <=> Pyruvate. L-Serine <=> Pyruvate + Ammonia (R00220, EC 4.3.1.19). Catalysed by threonine dehydratase: ilvA.
* 8-Amino-7-(carboxyamino)nonanoate <=> Dethiobiotin. 8-Amino-7-(carboxyamino)nonanoate + ATP <=> Dethiobiotin + ADP + Orthophosphate (R12934, EC 6.3.3.3). Catalysed by dethiobiotin synthetase: bioD.
* CDP-4-dehydro-6-deoxy-D-glucose <=> CDP-4-dehydro-3,6-dideoxy-D-glucose. CDP-4-dehydro-3,6-dideoxy-D-glucose + NAD+ + H2O <=> CDP-4-dehydro-6-deoxy-D-glucose + NADH + H+ (R03391, EC 1.17.1.1). Catalysed by CDP-4-dehydro-6-deoxyglucose reductase, E3: MPB2EB_0348.
* CDP-4-dehydro-6-deoxy-D-glucose <=> CDP-4-dehydro-3,6-dideoxy-D-glucose. CDP-4-dehydro-3,6-dideoxy-D-glucose + NADP+ + H2O <=> CDP-4-dehydro-6-deoxy-D-glucose + NADPH + H+ (R03392, EC 1.17.1.1). Catalysed by CDP-4-dehydro-6-deoxyglucose reductase, E3: MPB2EB_0348.
* L-Glutamate + L-Cysteine <=> gamma-L-Glutamyl-L-cysteine. ATP + L-Glutamate + L-Cysteine <=> ADP + Orthophosphate + gamma-L-Glutamyl-L-cysteine (R00894, EC 6.3.2.2). Catalysed by glutamate---cysteine ligase / carboxylate-amine ligase: MPB2EB_0007.
* 1D-myo-Inositol 3-phosphate <=> myo-Inositol. 1D-myo-Inositol 3-phosphate + H2O <=> myo-Inositol + Orthophosphate (R01187, EC 3.1.3.25). Catalysed by myo-inositol-1(or 4)-monophosphatase: suhB (MPB2EB_0875).
* L-Arginine <=> Agmatine. L-Arginine <=> Agmatine + CO2 (R00566, EC 4.1.1.19). Catalysed by arginine decarboxylase: MPB2EB_0782.
* (S)-Malate <=> Pyruvate + CO2. (S)-Malate + NADP+ <=> Pyruvate + CO2 + NADPH + H+ (R00216, EC 1.1.1.40). Catalysed by malate dehydrogenase (oxaloacetate-decarboxylating)(NADP+): MPB2EB_0081, maeB (MPB2EB_0114).
* UDP-alpha-D-galactose <=> UDP-glucose. UDP-glucose <=> UDP-alpha-D-galactose (R00291, EC 5.1.3.2). Catalysed by UDP-glucose 4-epimerase: MPB2EB_1226.
* 1-Acyl-sn-glycerol 3-phosphate <=> Phosphatidate. Phosphatidate + CoA <=> 1-Acyl-sn-glycerol 3-phosphate + Acyl-CoA (R02241, EC 2.3.1.51). Catalysed by 1-acyl-sn-glycerol-3-phosphate acyltransferase: plsC (MPB2EB_0433), MPB2EB_1316.
* (S)-1-Pyrroline-5-carboxylate <=> L-Proline. L-Proline + NAD+ <=> (S)-1-Pyrroline-5-carboxylate + NADH + H+ (R01248, EC 1.5.1.2). Catalysed by pyrroline-5-carboxylate reductase: proC.
* 3-(Methylthio)propanoyl-CoA <=> 3-(Methylthio)acryloyl-CoA. 3-(Methylthio)propanoyl-CoA + Acceptor <=> 3-(Methylthio)acryloyl-CoA + Reduced acceptor (R11130, EC 1.3.99.41). Catalysed by 3-(methylsulfanyl)propanoyl-CoA dehydrogenase: MPB2EB_0337, MPB2EB_0659.
* Prephenate <=> L-Arogenate. Oxaloacetate + L-Arogenate <=> L-Aspartate + Prephenate (R01731, EC 2.6.1.57). Catalysed by aromatic-amino-acid transaminase: tyrB.
* L-Arogenate <=> L-Phenylalanine. L-Arogenate <=> L-Phenylalanine + H2O + CO2 (R00691, EC 4.2.1.51). Catalysed by chorismate mutase / prephenate dehydratase: pheA.
* D-Glucose 1-phosphate <=> D-Glucose 6-phosphate (R08639, EC 5.4.2.2). Catalysed by phosphomannomutase / phosphoglucomutase: MPB2EB_1225.
* Hexadecanoic acid <=> Palmitoyl-CoA. ATP + Hexadecanoic acid + CoA <=> AMP + Palmitoyl-CoA + Diphosphate (R01280, EC 6.2.1.3). Catalysed by long-chain-fatty-acid---CoA ligase: fadD (MPB2EB_1435), MPB2EB_1540.
* Ubiquinone + NADH + H+ => Ubiquinol + NAD+. Ubiquinone + NADH + H+ + 4 H+ <=> Ubiquinol + NAD+ + 4 H+ (R11945, EC 7.1.1.2). Catalysed by NADH-quinone oxidoreductase subunit A: nuoA (MPB2EB_1161); NADH-quinone oxidoreductase subunit B: nuoB1 (MPB2EB_1160); NADH-quinone oxidoreductase subunit C: nuoC (MPB2EB_1159); NADH-quinone oxidoreductase subunit D: nuoD (MPB2EB_1158); NADH-quinone oxidoreductase subunit E: MPB2EB_1157; NADH-quinone oxidoreductase subunit F: nuoF (MPB2EB_1156); NADH-quinone oxidoreductase subunit G: MPB2EB_1155; NADH-quinone oxidoreductase subunit H: nuoH (MPB2EB_1154); NADH-quinone oxidoreductase subunit I: nuoI (MPB2EB_1153); NADH-quinone oxidoreductase subunit J: nuoJ (MPB2EB_1152); NADH-quinone oxidoreductase subunit K: nuoK (MPB2EB_1151); NADH-quinone oxidoreductase subunit L: nuoL (MPB2EB_1150); NADH-quinone oxidoreductase subunit M: nuoM (MPB2EB_1149); NADH-quinone oxidoreductase subunit N: nuoN (MPB2EB_1148).
* D-Ribose 5-phosphate <=> 5-Phospho-alpha-D-ribose 1-diphosphate. ATP + D-Ribose 5-phosphate <=> AMP + 5-Phospho-alpha-D-ribose 1-diphosphate (R01049, EC 2.7.6.1). Catalysed by ribose-phosphate pyrophosphokinase: prs (MPB2EB_0567).
* 2-Oxoadipate <=> Glutaryl-CoA. 2-Oxoadipate + CoA + NAD+ <=> Glutaryl-CoA + CO2 + NADH + H+ (R01933, EC 1.2.1.-). Catalysed by dihydrolipoyl dehydrogenase: MPB2EB_0754, odhL; 2-oxoglutarate dehydrogenase E2 component (dihydrolipoamide succinyltransferase): sucB.
* Malonyl-[acyl-carrier protein] + Hexadecanoyl-[acp] <=> 3-Oxostearoyl-[acp]. Hexadecanoyl-[acp] + Malonyl-[acyl-carrier protein] <=> 3-Oxostearoyl-[acp] + Acyl-carrier protein + CO2 (R07762, EC 2.3.1.179). Catalysed by 3-oxoacyl-[acyl-carrier-protein] synthase II: fabF.
* 3-Oxostearoyl-[acp] <=> (3R)-3-Hydroxyoctadecanoyl-[acyl-carrier protein]. 3-Oxostearoyl-[acp] + NADPH + H+ <=> (3R)-3-Hydroxyoctadecanoyl-[acyl-carrier protein] + NADP+ (R07763, EC 1.1.1.100). Catalysed by 3-oxoacyl-[acyl-carrier protein] reductase: fabG.
* (3R)-3-Hydroxyoctadecanoyl-[acyl-carrier protein] <=> (2E)-Octadecenoyl-[acp]. (3R)-3-Hydroxyoctadecanoyl-[acyl-carrier protein] <=> (2E)-Octadecenoyl-[acp] + H2O (R07764, EC 2.3.1.-, 4.2.1.-). Catalysed by 3-hydroxyacyl-[acyl-carrier-protein] dehydratase: fabZ.
* (2E)-Octadecenoyl-[acp] <=> Octadecanoyl-[acyl-carrier protein]. (2E)-Octadecenoyl-[acp] + NADH + H+ <=> Octadecanoyl-[acyl-carrier protein] + NAD+ (R07765, EC 1.3.1.9). Catalysed by enoyl-[acyl-carrier protein] reductase I: fabI.
* CoA <=> Acyl-carrier protein. CoA + Apo-[acyl-carrier protein] <=> Adenosine 3',5'-bisphosphate + Acyl-carrier protein (R01625, EC 2.7.8.7, 2.7.8.-). Catalysed by holo-[acyl-carrier protein] synthase: acpS (MPB2EB_0512); 4'-phosphopantetheinyl transferase: MPB2EB_0747.
* Propanoyl-CoA <=> 2-Methylacetoacetyl-CoA. Propanoyl-CoA + Acetyl-CoA <=> CoA + 2-Methylacetoacetyl-CoA (R00927, EC 2.3.1.16). Catalysed by acetyl-CoA acyltransferase: MPB2EB_0340.
* L-Glutamate <=> L-Glutamine. L-Glutamine + H2O <=> L-Glutamate + Ammonia (R00256, EC 6.3.5.5). Catalysed by carbamoyl-phosphate synthase large subunit: carB; carbamoyl-phosphate synthase small subunit: carA.
* L-Glutamate <=> D-Glutamate (R00260, EC 5.1.1.3). Catalysed by glutamate racemase: murI (MPB2EB_0540).
* L-Glutamate <=> (S)-1-Pyrroline-5-carboxylate. (S)-1-Pyrroline-5-carboxylate + NAD+ + 2 H2O <=> L-Glutamate + NADH + H+ (R00707, EC 1.2.1.88). Catalysed by RHH-type transcriptional regulator, proline utilization regulon repressor / proline dehydrogenase / delta 1-pyrroline-5-carboxylate dehydrogenase: putA.
* 2-Oxoglutarate <=> L-Glutamate. L-Glutamate + NAD+ + H2O <=> 2-Oxoglutarate + Ammonia + NADH + H+ (R00243, EC 1.4.1.3). Catalysed by glutamate dehydrogenase (NAD(P)+): MPB2EB_0342.
* L-erythro-4-Hydroxyglutamate <=> L-1-Pyrroline-3-hydroxy-5-carboxylate. L-1-Pyrroline-3-hydroxy-5-carboxylate + NAD+ + 2 H2O <=> L-erythro-4-Hydroxyglutamate + NADH + H+ (R04444, EC 1.2.1.88). Catalysed by RHH-type transcriptional regulator, proline utilization regulon repressor / proline dehydrogenase / delta 1-pyrroline-5-carboxylate dehydrogenase: putA.
* L-erythro-4-Hydroxyglutamate <=> L-1-Pyrroline-3-hydroxy-5-carboxylate. L-1-Pyrroline-3-hydroxy-5-carboxylate + NADP+ + 2 H2O <=> L-erythro-4-Hydroxyglutamate + NADPH + H+ (R04445, EC 1.2.1.88). Catalysed by RHH-type transcriptional regulator, proline utilization regulon repressor / proline dehydrogenase / delta 1-pyrroline-5-carboxylate dehydrogenase: putA.
* L-erythro-4-Hydroxyglutamate <=> L-4-Hydroxyglutamate semialdehyde. L-erythro-4-Hydroxyglutamate + NADH + H+ <=> L-4-Hydroxyglutamate semialdehyde + NAD+ + H2O (R05051, EC 1.2.1.88). Catalysed by RHH-type transcriptional regulator, proline utilization regulon repressor / proline dehydrogenase / delta 1-pyrroline-5-carboxylate dehydrogenase: putA.
* (4R)-4-Hydroxy-2-oxoglutarate <=> L-erythro-4-Hydroxyglutamate. D-Aspartate + (4R)-4-Hydroxy-2-oxoglutarate <=> Oxaloacetate + L-erythro-4-Hydroxyglutamate (R05053, EC 2.6.1.21). Catalysed by D-alanine transaminase: MPB2EB_1654.
* Glycine <=> L-Threonine. L-Threonine <=> Glycine + Acetaldehyde (R00751, EC 4.1.2.48). Catalysed by threonine aldolase: MPB2EB_0356, ybjU (MPB2EB_0357).
* Pyruvate <=> Acetyl-CoA. Pyruvate + CoA + NAD+ <=> Acetyl-CoA + CO2 + NADH + H+ (R00209, EC 1.2.1.104). Catalysed by pyruvate dehydrogenase E1 component: pdhA (MPB2EB_0752); dihydrolipoyl dehydrogenase: MPB2EB_0754, odhL; pyruvate dehydrogenase E2 component (dihydrolipoyllysine-residue acetyltransferase): pdhB (MPB2EB_0753).
* Pyruvate <=> L-Cysteine. L-Cysteine + H2O <=> Hydrogen sulfide + Pyruvate + Ammonia (R00782, EC 4.4.1.13). Catalysed by cysteine-S-conjugate beta-lyase: MPB2EB_1096.
* L-Cystine <=> Thiocysteine. L-Cystine + H2O <=> Pyruvate + Ammonia + Thiocysteine (R02408, EC 4.4.1.13). Catalysed by cysteine-S-conjugate beta-lyase: MPB2EB_1096.
* Pyruvate <=> D-Alanine. D-Alanine + 2-Oxoglutarate <=> Pyruvate + D-Glutamate (R01148, EC 2.6.1.21). Catalysed by D-alanine transaminase: MPB2EB_1654.
* D-Alanine <=> D-Alanyl-D-alanine. ATP + 2 D-Alanine <=> ADP + Orthophosphate + D-Alanyl-D-alanine (R01150, EC 6.3.2.4). Catalysed by D-alanine-D-alanine ligase: ddl (MPB2EB_1421).
* Pyruvate <=> D-Alanine. D-Amino acid + Pyruvate <=> 2-Oxo acid + D-Alanine (R01344, EC 2.6.1.21). Catalysed by D-alanine transaminase: MPB2EB_1654.
* Pyruvate <=> Mercaptopyruvate. Mercaptopyruvate + Thioredoxin <=> Hydrogen sulfide + Pyruvate + Thioredoxin disulfide (R03105, EC 2.8.1.2). Catalysed by thiosulfate/3-mercaptopyruvate sulfurtransferase: MPB2EB_0958.
* L-Cysteine + [Enzyme]-cysteine <=> [Enzyme]-S-sulfanylcysteine. [Enzyme]-cysteine + L-Cysteine <=> [Enzyme]-S-sulfanylcysteine + L-Alanine (R07460, EC 2.8.1.7). Catalysed by cysteine desulfurase: iscS (MPB2EB_0862).
* Oxaloacetate <=> L-Aspartate. L-Aspartate + H2O + Oxygen <=> Oxaloacetate + Ammonia + Hydrogen peroxide (R00357, EC 1.4.3.16). Catalysed by L-aspartate oxidase: nadB.
* 2-Oxoglutarate <=> Succinyl-CoA. 2-Oxoglutarate + CoA + NAD+ <=> Succinyl-CoA + CO2 + NADH + H+ (R08549, EC 1.2.1.105). Catalysed by 2-oxoglutarate dehydrogenase E1 component: sucA; dihydrolipoyl dehydrogenase: MPB2EB_0754, odhL; 2-oxoglutarate dehydrogenase E2 component (dihydrolipoamide succinyltransferase): sucB.
* D-Phenylalanine <=> Phenylpyruvate. D-Phenylalanine + 2-Oxoglutarate <=> Phenylpyruvate + D-Glutamate (R01582, EC 2.6.1.21). Catalysed by D-alanine transaminase: MPB2EB_1654.
* 3-Fumarylpyruvate <=> Fumarate + Pyruvate. 3-Fumarylpyruvate + H2O <=> Fumarate + Pyruvate (R01085, EC 3.7.1.20). Catalysed by fumarylpyruvate hydrolase: MPB2EB_1497.
* Itaconate <=> Itaconyl-CoA. ATP + Itaconate + CoA <=> ADP + Orthophosphate + Itaconyl-CoA (R02404, EC 6.2.1.5). Catalysed by succinyl-CoA synthetase alpha subunit: sucD; succinyl-CoA synthetase beta subunit: sucC.
* GTP <=> Guanosine 3'-diphosphate 5'-triphosphate. ATP + GTP <=> AMP + Guanosine 3'-diphosphate 5'-triphosphate (R00429, EC 2.7.6.5). Catalysed by GTP pyrophosphokinase: relA (MPB2EB_1024); GTP diphosphokinase / guanosine-3',5'-bis(diphosphate) 3'-diphosphatase: spoT (MPB2EB_0406).
* Guanosine 3',5'-bis(diphosphate) <=> GDP. Guanosine 3',5'-bis(diphosphate) + H2O <=> GDP + Diphosphate (R00336, EC 3.1.7.2). Catalysed by GTP diphosphokinase / guanosine-3',5'-bis(diphosphate) 3'-diphosphatase: spoT.
* Xanthosine 5'-phosphate <=> Xanthosine. Xanthosine 5'-phosphate + H2O <=> Xanthosine + Orthophosphate (R02719, EC 3.1.3.5). Catalysed by 5'/3'-nucleotidase: surE.
* dGTP <=> dGMP. dGTP + H2O <=> dGMP + Diphosphate (R01855, EC 3.6.1.-). Catalysed by XTP/dITP diphosphohydrolase: MPB2EB_0411.
* dGTP <=> Deoxyguanosine. dGTP + H2O <=> Deoxyguanosine + Triphosphate (R01856, EC 3.1.5.1). Catalysed by dGTPase: MPB2EB_0276.
* Deoxyguanosine <=> dGMP. dGMP + H2O <=> Deoxyguanosine + Orthophosphate (R01968, EC 3.1.3.5). Catalysed by 5'/3'-nucleotidase: surE.
* Dihydrofolate <=> Folate. Dihydrofolate + NAD+ <=> Folate + NADH + H+ (R02235, EC 1.5.1.3). Catalysed by dihydrofolate reductase: MPB2EB_0673.
* Folate <=> Tetrahydrofolate. Tetrahydrofolate + 2 NAD+ <=> Folate + 2 NADH + 2 H+ (R00937, EC 1.5.1.3). Catalysed by dihydrofolate reductase: MPB2EB_0673.
* Folinic acid <=> 5,10-Methenyltetrahydrofolate. ATP + Folinic acid + H+ <=> ADP + Orthophosphate + 5,10-Methenyltetrahydrofolate (R02301, EC 6.3.3.2). Catalysed by 5-formyltetrahydrofolate cyclo-ligase: MPB2EB_0071.
* Tetrahydrofolate <=> 10-Formyltetrahydrofolate. L-Methionyl-tRNA + 10-Formyltetrahydrofolate <=> Tetrahydrofolate + N-Formylmethionyl-tRNA (R03940, EC 2.1.2.9). Catalysed by methionyl-tRNA formyltransferase: MPB2EB_0377, fmt (MPB2EB_1662).
